SRR9205921.asm1 (Gibbons-Lab/2021_microbiome_course_data): Glycine and Serine Metabolism
Organism: an organism or community that the file does not name
14 reactions and 20 genes.
The model file names no subsystems; reactions are grouped by the subsystem or pathway that their identifiers have in BiGG, VMH, KEGG or MetaCyc, so a group may be only a fragment of its pathway.

reaction | equation | compartment | EC | gene rule | PMID
4HTHRA: 4-hydroxy-L-threonine aldolase | 4-Hydroxy-L-threonine <-> Glycolaldehyde + Glycine | cytosol | - | - | -
GHMT2r: Glycine hydroxymethyltransferase, reversible | L-Serine + 5,6,7,8-Tetrahydrofolate <-> Glycine + H2O + 5,10-Methylenetetrahydrofolate | cytosol | 2.1.2.1 | k141_72_64 | -
GLYAT: Glycine C-acetyltransferase | Acetyl-CoA + Glycine <-> L-2-Amino-3-oxobutanoate + Coenzyme A | cytosol | 2.3.1.29, 2.3.1.37 | k141_55_112 | -
DSERDHr: D-serine dehydrogenase | Nicotinamide adenine dinucleotide phosphate + D-Serine <-> 2-Aminomalonate semialdehyde + H+ + Nicotinamide adenine dinucleotide phosphate - reduced | cytosol | - | k141_76_28 | -
LSERDHr: L-serine dehydrogenase | Nicotinamide adenine dinucleotide phosphate + L-Serine <-> 2-Aminomalonate semialdehyde + H+ + Nicotinamide adenine dinucleotide phosphate - reduced | cytosol | 1.1.1.276 | k141_124_10 or k141_76_28 | -
GLYCK2: Glycerate kinase | ATP + (R)-Glycerate -> D-Glycerate 2-phosphate + ADP + H+ | cytosol | 2.7.1.165, 2.7.1.31 | k141_124_72 | -
HSDxi: Homoserine dehydrogenase  NADH   irreversible | L-Aspartate 4-semialdehyde + H+ + Nicotinamide adenine dinucleotide - reduced -> L-Homoserine + Nicotinamide adenine dinucleotide | cytosol | 1.1.1.3 | k141_101_76 | -
PGCD: Phosphoglycerate dehydrogenase | 3-Phospho-D-glycerate + Nicotinamide adenine dinucleotide -> 3-Phosphohydroxypyruvate + H+ + Nicotinamide adenine dinucleotide - reduced | cytosol | 1.1.1.95 | k141_124_83 or k141_26_1 or k141_77_98 or k141_90_22 | -
PSERT: Phosphoserine transaminase | 3-Phosphohydroxypyruvate + L-Glutamate -> 2-Oxoglutarate + O-Phospho-L-serine | cytosol | 2.6.1.52 | k141_124_84 or k141_27_86 | -
PSP_L: Phosphoserine phosphatase (L-serine) | H2O + O-Phospho-L-serine -> Phosphate + L-Serine | cytosol | 3.1.3.3 | k141_27_118 or (k141_141_47 and k141_27_118) | -
SERD_L: L-serine deaminase | L-Serine -> Ammonium + Pyruvate | cytosol | 4.3.1.15, 4.3.1.17, 4.3.1.19 | k141_77_8 or k141_88_29 | -
PSP_Lpp: Phospho-L-serine phosphatase (periplasmic) | H2O + O-Phospho-L-serine -> Phosphate + L-Serine | periplasm | 3.1.3.3 | k141_120_91 | -
SERD_D: D-serine deaminase | D-Serine -> Ammonium + Pyruvate | cytosol | 4.3.1.18 | k141_77_8 | -
THRD: L-threonine dehydrogenase | Nicotinamide adenine dinucleotide + L-Threonine -> L-2-Amino-3-oxobutanoate + H+ + Nicotinamide adenine dinucleotide - reduced | cytosol | 1.1.1.103 | k141_55_111 or k141_72_54 or k141_77_14 | -